O-Antigen nucleotide sugar biosynthesis - Corynebacterium diphtheriae BH8
KEGG pathway cdb00541
Organism: Corynebacterium diphtheriae BH8 (Prokaryotes > Bacteria > Actinomycetota > Corynebacterium)
Projected from a reference pathway through KEGG orthologs, so not all of it need apply to this organism.
Class: Metabolism > Glycan biosynthesis and metabolism

dTDP-L-Rha biosynthesis, Glc-1P => dTDP-L-Rha (module M00793, complete in this genome)
Step 1: D-Glucose 1-phosphate => dTDP-glucose. dTTP + D-Glucose 1-phosphate <=> Diphosphate + dTDP-glucose (R02328, EC 2.7.7.24). Catalysed by glucose-1-phosphate thymidylyltransferase: rmlA (CDBH8_0302).
Step 2: dTDP-glucose => dTDP-4-oxo-6-deoxy-D-glucose. dTDP-glucose <=> dTDP-4-oxo-6-deoxy-D-glucose + H2O (R06513, EC 4.2.1.46). Catalysed by dTDP-glucose 4,6-dehydratase: rmlB (CDBH8_0304).
Step 3: dTDP-4-oxo-6-deoxy-D-glucose <=> dTDP-4-dehydro-beta-L-rhamnose (R06514, EC 5.1.3.13). Catalysed by dTDP-4-dehydrorhamnose 3,5-epimerase/reductase: rmlD (CDBH8_0303).
Step 4: dTDP-4-dehydro-beta-L-rhamnose => dTDP-L-rhamnose. dTDP-L-rhamnose + NADP+ <=> dTDP-4-dehydro-beta-L-rhamnose + NADPH + H+ (R02777, EC 1.1.1.133). Catalysed by dTDP-4-dehydrorhamnose 3,5-epimerase/reductase: rmlD.

Further reactions
  UDP-glucose => UDP-glucuronate. UDP-glucose + H2O + 2 NAD+ <=> UDP-glucuronate + 2 NADH + 2 H+ (R00286, EC 1.1.1.22). Catalysed by UDPglucose 6-dehydrogenase: CDBH8_2122.
  D-Mannose 1-phosphate <=> GDP-mannose. GTP + D-Mannose 1-phosphate <=> Diphosphate + GDP-mannose (R00885, EC 2.7.7.13). Catalysed by mannose-1-phosphate guanylyltransferase: CDBH8_0643.
  D-Glucose 1-phosphate <=> UDP-glucose. UTP + D-Glucose 1-phosphate <=> Diphosphate + UDP-glucose (R00289, EC 2.7.7.9). Catalysed by UTP--glucose-1-phosphate uridylyltransferase: galU (CDBH8_0820).
  N-Acetyl-alpha-D-glucosamine 1-phosphate => UDP-N-acetyl-alpha-D-glucosamine. UTP + N-Acetyl-alpha-D-glucosamine 1-phosphate <=> Diphosphate + UDP-N-acetyl-alpha-D-glucosamine (R00416, EC 2.7.7.23). Catalysed by bifunctional UDP-N-acetylglucosamine pyrophosphorylase / glucosamine-1-phosphate N-acetyltransferase: glmU (CDBH8_0856).

Modules complete in this genome
  dTDP-L-Rha biosynthesis, Glc-1P => dTDP-L-Rha (M00793)
